pyruvate fermentation to ethanol I in an organism or community that the file does not name
Subsystem of filtered-Reactions.tbl (DriesClose/Validation-PaRMMoSaHN), a genome-scale metabolic model of an organism or community that the file does not name. It holds 19 reactions and 9 genes.

- Pyruvate + CoA => Formate + Acetyl-CoA in the cytosol. Acetyl-CoA:formate C-acetyltransferase (EC 2.3.1.54), encoded by BPNJPA_11925.
- NAD + Ethanol <=> H+ + NADH + Acetaldehyde in the cytosol. Ethanol:NAD+ oxidoreductase (EC 1.1.1.1), encoded by BPNJPA_00800.
- NAD + Glycerol <=> H+ + NADH + D-Glyceraldehyde in the cytosol. Glycerol:NAD+ oxidoreductase (EC 1.1.1.1), encoded by BPNJPA_00280 or BPNJPA_00800 or BPNJPA_09320 or BPNJPA_12300.
- NAD + Retinol <=> H+ + NADH + Retinal in the cytosol. Retinol:NAD+ oxidoreductase (EC 1.1.1.1), encoded by BPNJPA_00800.
- H+ + NADH + Propanal <=> NAD + Optal in the cytosol. Propane-1,3-diol:NAD+ 1-oxidoreductase (EC 1.1.1.1), encoded by BPNJPA_00800 or BPNJPA_01710 or BPNJPA_01715 or BPNJPA_07535 or BPNJPA_14555.
- NAD + 2-phenylethanol <=> H+ + NADH + alpha-Tolualdehyde in the cytosol. Phenylethylalcohol:NAD+ oxidoreductase (EC 1.1.1.1), encoded by BPNJPA_00800.
- NAD + Tyrosol <=> H+ + NADH + 4-Hydroxyphenylacetaldehyde in the cytosol. 4-Hydroxyphenylethanol:NAD+ oxidoreductase (EC 1.1.1.1), encoded by BPNJPA_00800.
- NAD + 5beta-Cholestane-3alpha,7alpha,26-triol <=> H+ + NADH + 3alpha,7alpha-Dihydroxy-5beta-cholestan-26-al in the cytosol. rxn03282 (EC 1.1.1.1), encoded by BPNJPA_00800.
- NAD + 3,4-Dihydroxyphenylethyleneglycol <=> H+ + NADH + 3,4-Dihydroxymandelaldehyde in the cytosol. 3,4-Dihydroxyphenylethyleneglycol:NAD+ oxidoreductase (EC 1.1.1.1), encoded by BPNJPA_00800.
- NAD + Isoamyl alcohol <=> H+ + NADH + 3-Methylbutanal in the cytosol. 3-Methylbutanol:NAD(P) oxidoreductase (EC 1.1.1.1), encoded by BPNJPA_00800.
- NAD + 1-Naphthalenemethanol <=> H+ + NADH + 1-Naphthaldehyde in the cytosol. 1-hydroxymethylnaphthalene:NAD+ oxidoreductase (EC 1.1.1.1), encoded by BPNJPA_00800.
- NAD + (2-Naphthyl)methanol <=> H+ + NADH + 2-Naphthaldehyde in the cytosol. (2-naphthyl)methanol:NAD+ oxidoreductase (EC 1.1.1.1), encoded by BPNJPA_00800.
- CoA + 2-Oxobutyrate => Formate + Propionyl-CoA in the cytosol. propanoyl-CoA:formate C-propanoyltransferase (EC 2.3.1.54), encoded by BPNJPA_11925.
- H+ + NADH + Chloral hydrate => H2O + NAD + Trichloroethanol in the cytosol. Trichloroethanol:NAD+ oxidoreductase (EC 1.1.1.1), encoded by BPNJPA_00800.
- H+ + NADH + Aldophosphamide <=> NAD + Alcophosphamide in the cytosol. alcophosphamide:NAD+ oxidoreductase (EC 1.1.1.1), encoded by BPNJPA_00800.
- NAD + 2-Phenyl-1,3-propanediol monocarbamate <=> H+ + NADH + 3-Carbamoyl-2-phenylpropionaldehyde in the cytosol. 2-phenyl-1,3-propanediol monocarbamate:NAD+ oxidoreductase (EC 1.1.1.1), encoded by BPNJPA_00800.
- NAD + 4-Hydroxy-5-phenyltetrahydro-1,3-oxazin-2-one <=> H+ + NADH + 5-Phenyl-1,3-oxazinane-2,4-dione in the cytosol. 4-hydroxy-5-phenyltetrahydro-1,3-oxazin-2-one:NAD+ oxidoreductase (EC 1.1.1.1), encoded by BPNJPA_00800.
- NAD + trans-3-Chloro-2-propene-1-ol <=> H+ + NADH + 3-Chloroallyl aldehyde in the cytosol. trans-3-Chloro-2-propene-1-ol:NAD+ oxidoreductase (EC 1.1.1.1), encoded by BPNJPA_00800.
- NAD + cis-3-Chloro-2-propene-1-ol <=> H+ + NADH + cis-3-Chloroallyl aldehyde in the cytosol. cis-3-Chloro-2-propene-1-ol:NAD+ oxidoreductase (EC 1.1.1.1), encoded by BPNJPA_00800.